One subsystem of Lactobacillus reuteri strain CRL 1098 (Tjmoutinho/Lactobacillus), a genome-scale metabolic model of Limosilactobacillus reuteri: 12 reactions and 14 genes.
The model file names no subsystems; reactions are grouped by the subsystem or pathway that their identifiers have in BiGG, VMH, KEGG or MetaCyc, so a group may be only a fragment of its pathway.

1. ATP:L-aspartate 4-phosphotransferase, EC 2.7.2.4
   ATP + L-Aspartate <-> ADP + 4-Phospho-L-aspartate  (cytosol)
   Genes: 1598_._146_._peg_._1277

2. L-Aspartate-4-semialdehyde:NADP+ oxidoreductase (phosphorylating), EC 1.2.1.11
   NADPH + H+ + 4-Phospho-L-aspartate -> NADP + Phosphate + L-Aspartate4-semialdehyde  (cytosol)
   Genes: 1598_._146_._peg_._1270 or 1598_._146_._peg_._1270

3. ATP:(R)-glycerate 3-phosphotransferase, EC 2.7.1.31
   ATP + Glycerate <-> ADP + H+ + 3-Phosphoglycerate  (cytosol)
   Genes: 1598_._146_._peg_._1266

4. rxn12191, EC 1.1.1.-, 1.1.1.1
   NADP + Choline <-> NADPH + H+ + Betaine aldehyde  (cytosol)
   Genes: 1598_._146_._peg_._1013 or 1598_._146_._peg_._286 or 1598_._146_._peg_._438 or 1598_._146_._peg_._955

5. choline dehydrogenase, EC 1.1.1.1
   NAD + Choline <-> NADH + H+ + Betaine aldehyde  (cytosol)
   Genes: 1598_._146_._peg_._1013 or 1598_._146_._peg_._286 or 1598_._146_._peg_._438 or 1598_._146_._peg_._955

6. L-cystathionine cysteine-lyase (deaminating; 2-oxobutanoate-forming), EC 4.4.1.1
   H2O + Cystathionine -> NH3 + L-Cysteine + 2-Oxobutyrate  (cytosol)
   Genes: 1598_._146_._peg_._468

7. L-serine hydro-lyase (adding hydrogen sulfide, L-cysteine-forming), EC 4.2.1.22
   L-Serine + H+ + H2S <-> H2O + L-Cysteine  (cytosol)
   Genes: 1598_._146_._peg_._974

8. L-threonine acetaldehyde-lyase (glycine-forming), EC 4.1.2.5
   Glycine + Acetaldehyde -> L-Threonine  (cytosol)

9. L-serine ammonia-lyase, EC 4.2.1.13, 4.3.1.17, 4.3.1.19
   L-Serine -> NH3 + Pyruvate  (cytosol)
   Genes: 1598_._146_._peg_._201 and 1598_._146_._peg_._202

10. 5,10-Methylenetetrahydrofolate:glycine hydroxymethyltransferase, EC 2.1.2.1
   H2O + Glycine + 5-10-Methylenetetrahydrofolate <-> L-Serine + Tetrahydrofolate  (cytosol)
   Genes: 1598_._146_._peg_._383

11. L-serine hydro-lyase [adding 1-C-(indol-3-yl)glycerol 3-phosphate; L-tryptophan and glyceraldehyde-3-phosphate-forming], EC 4.2.1.20
   L-Serine + Indoleglycerol phosphate -> H2O + L-Tryptophan + Glyceraldehyde3-phosphate  (cytosol)
   Genes: 1598_._146_._peg_._636

12. S-aminomethyldihydrolipoylprotein:(6S)-tetrahydrofolate aminomethyltransferase (ammonia-forming), EC 2.1.2.10
   Tetrahydrofolate + S-Aminomethyldihydrolipoylprotein -> NH3 + 5-10-Methylenetetrahydrofolate + Dihydrolipolprotein  (cytosol)
   Genes: 1598_._146_._peg_._1126

Subsystem: Glycine, serine and threonine metabolism